Peptidoglycan biosynthesis in Dielma fastidiosa
Subsystem of 1034346.9 (emmamglass/ProbioticsAndWomensHealth), a genome-scale metabolic model of Dielma fastidiosa. It holds 6 reactions and 10 genes.
The model file names no subsystems; reactions are grouped by the subsystem or pathway that their identifiers have in BiGG, VMH, KEGG or MetaCyc, so a group may be only a fragment of its pathway.
Identifiers like slac:SKTS_14590 are KEGG genes, often of other species, which seem to stand in for this genome's matching genes.

reaction | equation | compartment | EC | gene rule | PMID
Udp-N-Acetylmuramoyl-L-Alanyl-D-Glutamyl-L-Lysine:Alanyl-D-Alanine Ligase (Adp-Forming) | UDP-N-acetylmuramoyl-L-alanyl-D-glutamyl-L-lysine + ATP + Ala-Ala ⇌ UDP-N-acetylmuramoyl-L-alanyl-D-glutamyl-L-lysyl-D-alanyl-D-alanine + ADP + Phosphate + H+ | cytosol | 6.3.2.10 | slac:SKTS_14590 or halk:CUU95_12670 or absi:A9CBEGH2_02840 or erb:A4V01_07165 or hmo:HM1_1592 | -
Undecaprenyl-diphosphate phosphohydrolase | Bactoprenyl diphosphate + H2O → Undecaprenylphosphate + Phosphate + 2 H+ | cytosol | 3.6.1.27 | spor:SporoP33_08155 or clt:CM240_0431 | -
Udpmurac(Oyl-L-Ala-D-Gamma-Glu-L-Lys-D-Ala-D-Ala):Undecaprenyl-Phosphate Phospho-N-Acetylmuramoyl-Pentapeptide-Transferase | UDPMurAc(oyl-L-Ala-D-gamma-Glu-L-Lys-D-Ala-D-Ala) + Undecaprenylphosphate ⇌ MurAc(oyl-L-Ala-D-gamma-Glu-L-Lys-D-Ala-D-Ala)-diphospho- undecaprenol + UMP | cytosol | 2.7.8.13 | aarg:Aargi30884_01120 | -
Udp-N-Acetylmuramoyl-L-Alanyl-Gamma-D-Glutamyl-Meso-2,6-Diaminopimeloyl-D-Alanyl-D-Alanine:Undecaprenyl-Phosphate Phospho-N-Acetylmuramoyl-Pentapeptide-Transferase | Undecaprenylphosphate + UDP-N-acetylmuramoyl-L-alanyl-D-glutamyl-6-carboxy-L-lysyl-D-alanyl- D-alanine ⇌ UMP + Undecaprenyl-diphospho-N-acetylmuramoyl-L-alanyl-D-glutamyl-meso-2-6-diaminopimeloyl-D-alanyl-D-alanine | cytosol | 2.7.8.13 | aarg:Aargi30884_01120 | -
Udp-N-Acetyl-D-Glucosamine:Undecaprenyl-Diphospho-N-Acetylmuramoyl-L-Alanyl-Gamma-D-Glutamyl-Meso-2,6-Diaminopimeloyl-D-Alanyl-D-Alanine 4-Beta-N-Acetylglucosaminlytransferase | Undecaprenyl-diphospho-N-acetylmuramoyl-L-alanyl-D-glutamyl-meso-2-6-diaminopimeloyl-D-alanyl-D-alanine + UDP-N-acetylglucosamine ⇌ Undecaprenyl-diphospho-N-acetylmuramoyl--N-acetylglucosamine-L-ala-D-glu-meso-2-6-diaminopimeloyl-D-ala-D-ala + UDP | cytosol | 2.4.1.227 | lxy:O159_16300 or aarg:Aargi30884_09710 | -
Udp-N-Acetyl-D-Glucosamine:N-Acetyl-Alpha-D-Muramyl(Oyl-L-Ala-Gamma-D-Glu-L-Lys-D-Ala-D-Ala)-Diphosphoundecaprenol 4-Beta-N-Acetylglucosaminlytransferase | MurAc(oyl-L-Ala-D-gamma-Glu-L-Lys-D-Ala-D-Ala)-diphospho- undecaprenol + UDP-N-acetylglucosamine ⇌ Undecaprenyl-diphospho-N-acetylmuramoyl-(N-acetylglucosamine)-L-alanyl-gamma-D-glutamyl-L-lysyl-D-alanyl-D-alanine + UDP | cytosol | 2.4.1.227 | lxy:O159_16300 or aarg:Aargi30884_09710 | -